One subsystem of Lachnobacterium_bovis_NK4B19_[LacbovNK4B19_FD]-draft (thh32/MiMiC2), a genome-scale metabolic model of Lachnobacterium bovis NK4B19: 7 reactions and 5 genes.

1. ATP:L-aspartate 4-phosphotransferase, EC 2.7.2.4
   ATP + L-Aspartate ⇌ ADP + 4-Phospho-L-aspartate  (cytosol)

2. L-Aspartate-4-semialdehyde:NADP+ oxidoreductase (phosphorylating), EC 1.2.1.11
   Phosphate + NADP + L-Aspartate4-semialdehyde ⇌ H+ + 4-Phospho-L-aspartate + NADPH  (cytosol)
   Genes: scaffold00007_5205_4153

3. L-Aspartate-4-semialdehyde hydro-lyase (adding pyruvate and cyclizing), EC 4.3.3.7, 4.2.1.52
   Pyruvate + L-Aspartate4-semialdehyde → H2O + H+ + (2S,4S)-4-Hydroxy-2,3,4,5-tetrahydrodipicolinate  (cytosol)
   Genes: scaffold00001_69282_68431 or scaffold00009_59546_58680

4. 2,3,4,5-Tetrahydrodipicolinate:NAD+ oxidoreductase, EC 1.17.1.8, 1.3.1.26
   H+ + NADH + (2S,4S)-4-Hydroxy-2,3,4,5-tetrahydrodipicolinate → H2O + NAD + tetrahydrodipicolinate  (cytosol)

5. 2,3,4,5-Tetrahydrodipicolinate:NADP+ oxidoreductase, EC 1.17.1.8, 1.3.1.26
   H+ + NADPH + (2S,4S)-4-Hydroxy-2,3,4,5-tetrahydrodipicolinate → H2O + NADP + tetrahydrodipicolinate  (cytosol)

6. LL-2,6-Diaminoheptanedioate 2-epimerase, EC 5.1.1.7
   LL-2,6-Diaminopimelate ⇌ meso-2,6-Diaminopimelate  (cytosol)
   Genes: scaffold00001_71650_70826

7. meso-2,6-diaminoheptanedioate carboxy-lyase (L-lysine-forming), EC 4.1.1.20
   H+ + meso-2,6-Diaminopimelate → CO2 + L-Lysine  (cytosol)
   Genes: scaffold00012_11822_10638

Genes: scaffold00012_11822_10638, scaffold00007_5205_4153, scaffold00001_69282_68431, scaffold00009_59546_58680, scaffold00001_71650_70826

Subsystem: L-lysine biosynthesis II